Fusobacterium nucleatum subsp nucleatum ATCC 25586 (Bhagyasri20/ScRNA_seq): Reactions with no subsystem
Organism: Fusobacterium nucleatum
3 reactions and 4 genes.

1. Stearoyl-glycerol-3-phosphate O-acyltransferase
   Glycerol 3-phosphate + Stearoyl-CoA (n-C18:0CoA) => 1-octadecanoyl-sn-glycerol 3-phosphate + Coenzyme A  (cytosol)
   Genes: 68766.4.peg.720 and 68766.4.peg.414
   MetaNetX MNXR206853

2. Peptide-methionine thioredoxin-disulfide S-oxidoreductase
   Water + Peptide-L-methionine + Oxidized thioredoxin <=> Peptide-L-methionine (R)-S-oxide + Reduced thioredoxin  (cytosol)
   Genes: 68766.4.peg.922 or 68766.4.peg.457

3. Biomass0
   0.0030965 10-Formyltetrahydrofolate + 0.0030965 2-Demethylmenaquinone 8 + 0.0030965 5-Methyltetrahydrofolate + 0.0030965 Acyl carrier protein + 0.025011 Peptidoglycan polymer (n subunits) + 0.0030965 Adenosylcobalamin + 0.42793 L-alanine + 0.0030965 S-Adenosyl-L-methionine + 0.2467 L-arginine + 0.20083 L-asparagine + 0.20083 L-aspartate + 40.1102 ATP-energy + 0.0030965 Calcium(2+) + 0.0030965 Chloride + 0.010648 Cardiolipin (tetraoctadecanoyl, n-C18:0) + 0.010648 Cardiolipin (14-methyl-hexadecanoyl, anteiso-C17) + 0.010648 Cardiolipin (15-methyl-hexadecanoyl, iso-C17) + 0.0030965 Coenzyme A + 0.0030965 Co2+ + 0.025011 Core oligosaccharide lipid A + 0.084104 CTP + 0.0030965 Cu2+ + 0.076146 L-cysteine + 0.016021 DATP + 0.016021 DCTP + 0.016021 DGTP + DNA replication + 0.02504 DTDP-L-rhamnose + 0.016021 DTTP + 0.0030965 Flavin adenine dinucleotide oxidized + 0.0030965 Fe2+ + 0.0030965 Fe3+ + 0.21909 L-glutamine + 0.21909 L-glutamate + 0.50987 Glycine + 0.0030965 Reduced glutathione + 0.13541 GTP + 35.5403 Water + 0.079264 L-histidine + 0.2418 L-isoleucine + 0.0030965 Potassium + 0.02504 KDO(2)-lipid IV(A) with laurate + 0.37539 L-leucine + 0.28544 L-lysine + 0.1278 L-methionine + 0.0030965 Magnesium (Mg2+) + 0.0030965 Mn2+ + 0.0030965 Menaquinone 8 + 0.0030965 Nicotinamide adenine dinucleotide + 0.0030965 Nicotinamide adenine dinucleotide phosphate + 0.010648 Phosphatidylethanolamine (dioctadecanoyl, n-C18:0) + 0.010648 Phosphatidylethanolamine (14-methyl-hexadecanoyl, anteiso-C17) + 0.010648 Phosphatidylethanolamine (15-methyl-hexadecanoyl, iso-C17) + 0.010648 Phosphatidylglycerol (dioctadecanoyl, n-C18:0) + 0.010648 Phosphatidylglycerol (14-methyl-hexadecanoyl, anteiso-C17) + 0.010648 Phosphatidylglycerol (15-methyl-hexadecanoyl, iso-C17) + 0.15452 L-phenylalanine + 0.0030965 Protoheme + 0.18435 L-proline + Protein biosynthesis + 0.0030965 Putrescine + 0.0030965 Pyridoxal 5-phosphate + 0.0030965 Ubiquinone-8 + 0.0030965 Riboflavin + RNA transcription + 0.17946 L-serine + 0.0030965 Siroheme + 0.0030965 Sulfate + 0.0030965 Spermidine + 0.0030965 5,6,7,8-Tetrahydrofolate + 0.0030965 Thiamine diphosphate + 0.21107 L-threonine + 0.047202 L-tryptophan + 0.12068 L-tyrosine + 0.025011 Undecaprenyl diphosphate + 0.090832 UTP + 0.35223 L-valine + 0.0030965 Zinc => 0.025011 Peptidoglycan polymer (n-1 subunits) + 40 ADP + 0.0030965 Apoprotein [Acyl Carrier Protein] + Produced biomass + 0.0030965 Cobinamide + 0.0030965 5,6-Dimethylbenzimidazole + 40 Proton + 39.9969 Hydrogenphosphate + 0.4846 Diphosphate  (cytosol)

Genes: 68766.4.peg.720, 68766.4.peg.414, 68766.4.peg.922, 68766.4.peg.457